One subsystem of KBase model GCF_000196535.1, a genome-scale metabolic model of Mobiluncus curtisii ATCC 43063: 5 reactions and 3 genes.
The model file names no subsystems; reactions are grouped by the subsystem or pathway that their identifiers have in BiGG, VMH, KEGG or MetaCyc, so a group may be only a fragment of its pathway.

- Maltose <=> TRHL in the cytosol. Maltose alpha-D-glucosylmutase (EC 5.4.99.16), encoded by HMPREF0573_RS01300.
- ATP + Glucose-1-phosphate <=> PPi + ADPglucose in the cytosol. ATP:alpha-D-glucose-1-phosphate adenylyltransferase (EC 2.7.7.27), encoded by glgC.
- Maltose + Amylotriose <=> D-Glucose + Maltotetraose in the cytosol. Amylomaltase (maltotriose) (EC 2.4.1.25, 2.4.1.8, 3.2.1.20), encoded by malQ.
- Maltose + Maltotetraose <=> D-Glucose + Maltopentaose in the cytosol. Amylomaltase (maltotetraose) (EC 2.4.1.25, 2.4.1.8, 3.2.1.20), encoded by malQ.
- Maltose + Maltopentaose <=> D-Glucose + Maltohexaose in the cytosol. Amylomaltase (maltopentaose) (EC 2.4.1.25, 2.4.1.8, 3.2.1.20), encoded by malQ.

Subsystem: Starch and sucrose metabolism